One subsystem of AGORA2 Clostridium sp 7 3 54FAA, a genome-scale metabolic model of Clostridium sp 7 3 54FAA, version 2.01: 40 reactions and 29 genes.

reaction | equation | compartment | EC | gene rule | PMID
CDP-glycerol polyglycerophosphate glycerophosphotransferase | N-Acetyl-beta-D-mannosaminyl-1,4-N-acetyl-D- glucosaminyldiphosphoundecaprenol + 45 CDPglycerol <-> 45 CMP + 45 H+ + Prenol-45n teichoic acid | cytosol | - | (HMPREF1020_RS03800 or HMPREF1020_RS13450 or HMPREF1020_RS05520) and unknown gene | -
D-alanine-polyphosphoribitol ligase | 45 D-alanine + 45 ATP + Prenol-45n teichoic acid -> 45 AMP + 45 H2O + 45 Diphosphate + Prenol-45n teichoic acid-alanine substituted | cytosol | - | - | -
Teichoic acid D-alanine substituted export | Peptidoglycan polymer (n-1 subunits) + Prenol-45n teichoic acid-alanine substituted <-> glycerol teichoic acid (n=45), linked, D-ala substituted + Undecaprenyl phosphate | cytosol | - | HMPREF1020_RS14000 and HMPREF1020_RS13915 | -
UDP-N-acetylglucosamine:undecaprenylphosphate N-acetylglucosamine -1-phosphate transferase | UDP-N-acetyl-alpha-D-glucosamine(2-) + Undecaprenyl phosphate -> UMP + Undecaprenyl diphospho N-acetyl-glucosamine | cytosol | 2.7.8.33 | - | -
Minor teichoic acid synthesis (n=30) | H2O + 30 UDP-N-acetyl-D-galactosamine(2-) + 30 UDPglucose <-> minor teichoic acid (acetylgalactosamine glucose phosphate, n=30) + 30 UDP + 30 UMP | cytosol | - | - | -
phospho-N-acetylmuramoyl-pentapeptide-transferase (gamma-glutamate) | UDP-N-acetylmuramoyl-L-alanyl-gamma-D-glutamyl-L-lysyl-D-alanyl-D-alanine + Undecaprenyl phosphate -> Undecaprenyl-diphospho-N-acetylmuramoyl-L-alanyl-gamma-D-glutamyl-L-lysyl-D-alanyl-D-alanine + UMP | cytosol | 2.7.8.13 | HMPREF1020_RS06375 | -
UDP-N-acetylglucosamine-N-acetylmuramyl-(pentapeptide)pyrophosphoryl-undecaprenol N-acetylglucosamine transferase | Undecaprenyl-diphospho-N-acetylmuramoyl-L-alanyl-gamma-D-glutamyl-L-lysyl-D-alanyl-D-alanine + UDP-N-acetyl-alpha-D-glucosamine(2-) -> H+ + Undecaprenyl-diphospho-N-acetylmuramoyl-(N-acetylglucosamine)-L-alanyl-gamma-D-glutamyl-L-lysyl-D-alanyl-D-alanine + UDP | cytosol | 2.4.1.227 | HMPREF1020_RS21470 | -
glutamine synthetase (uaaGgla) | ATP + Ammonium + Undecaprenyl-diphospho-N-acetylmuramoyl-(N-acetylglucosamine)-L-alanyl-gamma-D-glutamyl-L-lysyl-D-alanyl-D-alanine -> ADP + H+ + phosphate + Undecaprenyl-diphospho-N-acetylmuramoyl-(N-acetylglucosamine)-L-alanyl-D-isoglutaminyl-L-lysyl-D-alanyl-D-alanine | cytosol | 6.3.1.2 | HMPREF1020_RS19780 or HMPREF1020_RS01735 | -
phospho-N-acetylmuramoyl-pentapeptide-transferase (meso-2,6-diaminopimelate) | Undecaprenyl phosphate + UDP-N-acetylmuramoyl-L-alanyl-D-glutamyl-meso-2,6-diaminopimeloyl-D-alanyl-D-alanine -> Undecaprenyl-diphospho-N-acetylmuramoyl-L-alanyl-D-glutamyl-meso-2,6-diaminopimeloyl-D-alanyl-D-alanine + UMP | cytosol | 2.7.8.13 | HMPREF1020_RS06375 | -
UDP-N-acetylglucosamine-N-acetylmuramyl-(pentapeptide)pyrophosphoryl-undecaprenol N-acetylglucosamine transferase | UDP-N-acetyl-alpha-D-glucosamine(2-) + Undecaprenyl-diphospho-N-acetylmuramoyl-L-alanyl-D-glutamyl-meso-2,6-diaminopimeloyl-D-alanyl-D-alanine -> H+ + Undecaprenyl-diphospho-N-acetylmuramoyl-(N-acetylglucosamine)-L-ala-D-glu-meso-2,6-diaminopimeloyl-D-ala-D-ala + UDP | cytosol | 2.4.1.227 | HMPREF1020_RS21470 | -
glutamine synthetase (uaagmda) | ATP + Ammonium + Undecaprenyl-diphospho-N-acetylmuramoyl-(N-acetylglucosamine)-L-ala-D-glu-meso-2,6-diaminopimeloyl-D-ala-D-ala -> ADP + H+ + phosphate + Undecaprenyl-diphospho-N-acetylmuramoyl-(N-acetylglucosamine)-L-alanyl-D-glutaminyl-meso-2,6-diaminopimeloyl-D-alanyl-D-alanine | cytosol | 6.3.1.2 | HMPREF1020_RS01735 or HMPREF1020_RS19780 | -
Peptidoglycan subunit synthesis | Peptidoglycan polymer (n-1 subunits) + H+ + Undecaprenyl-diphospho-N-acetylmuramoyl-(N-acetylglucosamine)-L-ala-D-glu-meso-2,6-diaminopimeloyl-D-ala-D-ala -> Peptidoglycan polymer (n subunits) + CO2 + Undecaprenyl diphosphate | cytosol | - | HMPREF1020_RS18790 or HMPREF1020_RS06020 or HMPREF1020_RS23025 | -
undecaprenyl-diphosphatase | H2O + Undecaprenyl diphosphate -> H+ + phosphate + Undecaprenyl phosphate | cytosol | 3.6.1.27 | HMPREF1020_RS11025 or HMPREF1020_RS11635 | -
Teichoic acid glucose substituted export | Peptidoglycan polymer (n-1 subunits) + Prenol-45n teichoic acid-glucose substituted <-> glycerol teichoic acid (n=45), linked, glucose substituted + Undecaprenyl phosphate | cytosol | - | HMPREF1020_RS14000 and HMPREF1020_RS13915 | -
Teichoic acid unsubstituted export | Peptidoglycan polymer (n-1 subunits) + Prenol-45n teichoic acid <-> glycerol teichoic acid (n=45), linked, unsubstituted + Undecaprenyl phosphate | cytosol | - | HMPREF1020_RS14000 and HMPREF1020_RS13915 | -
Polyglycerol-phosphate alpha-glucosyltransferase | Prenol-45n teichoic acid + 45 UDPglucose <-> 45 H+ + Prenol-45n teichoic acid-glucose substituted + 45 UDP | cytosol | - | - | -
Ethanolamine ammonia-lyase | Ethanolamine -> Acetaldehyde + Ammonium | cytosol | 4.3.1.7 | HMPREF1020_RS11920 or HMPREF1020_RS11915 | -
glucosamine-1-phosphate N-acetyltransferase | Acetyl-CoA + D-Glucosamine 1-phosphate -> N-Acetyl-D-glucosamine 1-phosphate + CoA + H+ | cytosol | 2.3.1.157 | HMPREF1020_RS17150 and unknown gene | -
glutamine synthetase (uaaAgld) | ATP + Ammonium + Undecaprenyl-diphospho-N-acetylmuramoyl-(N-acetylglucosamine)-L-alanyl-D-glutamyl-L-lysyl-D-alanyl-D-alanine -> ADP + H+ + phosphate + Undecaprenyl-diphospho-N-acetylmuramoyl-(N-acetylglucosamine)-L-alanyl-D-glutaminyl-L-lysyl-D-alanyl-D-alanine | cytosol | 6.3.1.2 | HMPREF1020_RS19780 or HMPREF1020_RS01735 | -
Hexadecanoyl(palmitoyl)-glycerol-3-phosphate O-acyltransferase | Glycerol 3-phosphate + fa6coa,Iso-C16:0 CoA Isohexadecanoyl-CoA <-> 1-hexadecanoyl-sn-glycerol 3-phosphate + CoA | cytosol | - | HMPREF1020_RS17320 and HMPREF1020_RS18460 | -
phosphoglucosamine mutase | D-Glucosamine 1-phosphate <-> D-Glucosamine 6-phosphate | cytosol | 5.4.2.10 | HMPREF1020_RS11195 or HMPREF1020_RS10940 | -
Stearoyl-glycerol-3-phosphate O-acyltransferase | Glycerol 3-phosphate + Stearoyl-CoA (n-C18:0CoA) -> 1-octadecanoyl-sn-glycerol 3-phosphate + CoA | cytosol | - | HMPREF1020_RS17320 and HMPREF1020_RS18460 | -
Tetradecanoyl-CoA(myristoyl)-glycerol-3-phosphate O-acyltransferase | Glycerol 3-phosphate + Tetradecanoyl-CoA (n-C14:0CoA) <-> 1-tetradecanoyl-sn-glycerol 3-phosphate + CoA | cytosol | - | HMPREF1020_RS18460 and HMPREF1020_RS17320 | -
DTDP-4-Dehydrorhamnose 3, 5-Epimerase | dTDP-4-dehydro-6-deoxy-alpha-D-glucose(2-) -> dTDP-4-dehydro-6-deoxy-L-mannose(2-) | cytosol | 5.1.3.13 | HMPREF1020_RS14005 | -
myristoyl-lipoteichoic acid synthesis (n=24), linked, unsubstituted | 24 CDPglycerol + Diglucosyl-1,2 dimyristoylglycerol <-> 24 CMP + 24 H+ + Myristoyllipoteichoic acid (n=24), linked, unsubstituted | cytosol | 2.7.8.12 | HMPREF1020_RS13450 or HMPREF1020_RS05520 or HMPREF1020_RS03800 | -
palmitoyl-lipoteichoic acid synthesis (n=24), linked, unsubstituted | 24 CDPglycerol + Diglucosyl-1,2 dipalmitoylglycerol <-> 24 CMP + 24 H+ + Palmitoyllipoteichoic acid (n=24), linked, unsubstituted | cytosol | 2.7.8.12 | HMPREF1020_RS13450 or HMPREF1020_RS05520 or HMPREF1020_RS03800 | -
stearoyl-lipoteichoic acid synthesis (n=24), linked, unsubstituted | 24 CDPglycerol + Diglucosyl-1,2 distearoylglycerol <-> 24 CMP + 24 H+ + Stearoyllipoteichoic acid (n=24), linked, unsubstituted | cytosol | 2.7.8.12 | HMPREF1020_RS03800 or HMPREF1020_RS13450 or HMPREF1020_RS05520 | -
anteisopentadecanoyl-lipoteichoic acid synthesis (n=24), linked, unsubstituted | 24 CDPglycerol + Diglucosyl-1,2 dianteisopentadecanoylglycerol <-> Anteisopentadecanoyllipoteichoic acid (n=24), linked, unsubstituted + 24 CMP + 24 H+ | cytosol | 2.7.8.12 | HMPREF1020_RS03800 or HMPREF1020_RS05520 or HMPREF1020_RS13450 | -
anteisoheptadecanoyl-lipoteichoic acid synthesis (n=24), linked, unsubstituted | 24 CDPglycerol + Diglucosyl-1,2 dianteisoheptadecanoylglycerol <-> Anteisoheptadecanoyllipoteichoic acid (n=24), linked, unsubstituted + 24 CMP + 24 H+ | cytosol | 2.7.8.12 | HMPREF1020_RS03800 or HMPREF1020_RS13450 or HMPREF1020_RS05520 | -
isotetradecanoyl-lipoteichoic acid synthesis (n=24), linked, unsubstituted | 24 CDPglycerol + Diglucosyl-1,2 diisotetradecanoylglycerol <-> 24 CMP + 24 H+ + Isotetradecanoyllipoteichoic acid (n=24), linked, unsubstituted | cytosol | 2.7.8.12 | HMPREF1020_RS13450 or HMPREF1020_RS05520 or HMPREF1020_RS03800 | -
isopentadecanoyl-lipoteichoic acid synthesis (n=24), linked, unsubstituted | 24 CDPglycerol + Diglucosyl-1,2 diisopentadecanoylglycerol <-> 24 CMP + 24 H+ + Isopentadecanoyllipoteichoic acid (n=24), linked, unsubstituted | cytosol | 2.7.8.12 | HMPREF1020_RS03800 or HMPREF1020_RS13450 or HMPREF1020_RS05520 | -
isohexadecanoyl-lipoteichoic acid synthesis (n=24), linked, unsubstituted | 24 CDPglycerol + Diglucosyl-1,2 diisohexadecanoylglycerol <-> 24 CMP + 24 H+ + Isohexadecanoyllipoteichoic acid (n=24), linked, unsubstituted | cytosol | 2.7.8.12 | HMPREF1020_RS03800 or HMPREF1020_RS05520 or HMPREF1020_RS13450 | -
isoheptadecanoyl-lipoteichoic acid synthesis (n=24), linked, unsubstituted | 24 CDPglycerol + Diglucosyl-1,2 diisoheptadecanoylglycerol <-> 24 CMP + 24 H+ + Isoheptadecanoyllipoteichoic acid (n=24), linked, unsubstituted | cytosol | 2.7.8.12 | HMPREF1020_RS05520 or HMPREF1020_RS13450 or HMPREF1020_RS03800 | -
UDP-N-acetylenolpyruvoylglucosamine reductase | H+ + NADPH + UDP-N-acetyl-3-O-(1-carboxyvinyl)-D-glucosamine -> NADP+ + UDP-N-acetylmuramate | cytosol | 1.1.1.158 | HMPREF1020_RS01605 | -
UDP-N-acetylmuramoyl-L-alanine synthetase | L-alanine + ATP + UDP-N-acetylmuramate -> ADP + H+ + phosphate + UDP-N-acetylmuramoyl-L-alanine | cytosol | 6.3.2.8 | HMPREF1020_RS22230 | -
UDP-N-acetylmuramoyl-L-alanyl-D-glutamate synthetase | ATP + D-Glutamate + UDP-N-acetylmuramoyl-L-alanine -> ADP + H+ + phosphate + UDP-N-acetylmuramoyl-L-alanyl-D-glutamate | cytosol | 6.3.2.9 | HMPREF1020_RS06370 | -
UDP-N-acetylmuramoyl-L-alanyl-D-glutamyl-meso-2,6-diaminopimelate synthetase | meso-2,6-Diaminoheptanedioate + ATP + UDP-N-acetylmuramoyl-L-alanyl-D-glutamate -> ADP + H+ + phosphate + UDP-N-acetylmuramoyl-L-alanyl-D-gamma-glutamyl-meso-2,6-diaminopimelate | cytosol | 6.3.2.13 | HMPREF1020_RS24555 | -
UDP-N-acetylmuramoyl-L-alanyl-D-glutamyl-meso-2,6-diaminopimeloyl-D-alanyl-D-alanine synthetase | D-Alanyl-D-alanine + ATP + UDP-N-acetylmuramoyl-L-alanyl-D-gamma-glutamyl-meso-2,6-diaminopimelate -> ADP + H+ + phosphate + UDP-N-acetylmuramoyl-L-alanyl-D-glutamyl-meso-2,6-diaminopimeloyl-D-alanyl-D-alanine | cytosol | 6.3.2.15 | - | -
Undecaprenyl diphosphate synthase | Farnesyl diphosphate + 8 Isopentenyl diphosphate -> 8 Diphosphate + Undecaprenyl diphosphate | cytosol | 2.5.1.31 | HMPREF1020_RS17380 or HMPREF1020_RS03130 | -
URFGTT | 2-Octaprenyl-6-methoxy-1,4-benzoquinone + S-Adenosyl-L-methionine -> 2-Octaprenyl-3-methyl-6-methoxy-1,4-benzoquinone + S-Adenosyl-L-homocysteine + H+ | cytosol | 2.1.1.- | HMPREF1020_RS10980 | -

Subsystem: Cell wall biosynthesis